AGORA2 Streptococcus pneumoniae GA04672: genome-scale metabolic model of Streptococcus pneumoniae GA04672 (version 2.01)
AGORA2 reconstructs the metabolism of human-associated microbes: drafts from KBase/ModelSEED refined with the DEMETER pipeline (Heinken et al. 2023, PMID 36658342).

The model has 1103 reactions, 945 metabolites and 633 genes. Metabolites by compartment: cytosol 803, extracellular space 142.

Subsystems (reactions, genes):
- Exchange/demand reaction: 156, 111
- Transport, extracellular: 143, 119
- Glycerophospholipid metabolism: 122, 14
- Fatty acid synthesis: 92, 3
- Nucleotide interconversion: 53, 24
- Cell wall biosynthesis: 52, 20
- Glycolysis/gluconeogenesis: 30, 29
- Folate metabolism: 23, 17
- Valine, leucine, and isoleucine metabolism: 22, 12
- Pyrimidine synthesis: 22, 15
- Methionine and cysteine metabolism: 20, 21
- Starch and sucrose metabolism: 20, 8
- Ubiquinone and other terpenoid-quinone biosynthesis: 18, 1
- Peptide metabolism: 18, 2
- Pentose phosphate pathway: 17, 15
- Pyruvate metabolism: 15, 18
- Aminosugar metabolism: 15, 19
- Arginine and proline metabolism: 13, 9
- Vitamin B12 metabolism: 11, 1
- CoA synthesis: 11, 8
- Purine synthesis: 11, 10
- Vitamin B2 metabolism: 11, 9
- Glycine, serine, alanine, and threonine metabolism: 11, 9
- Phenylalanine metabolism: 11, 12
- NAD metabolism: 11, 9
- Galactose metabolism: 10, 13
- Terpenoid backbone biosynthesis: 9, 1
- Thiamine metabolism: 9, 12
- Lysine metabolism: 8, 8
- Alanine and aspartate metabolism: 8, 9
- Tryptophan metabolism: 8, 11
- Plant polysaccharide degradation: 8, 1
- Purine catabolism: 7, 6
- Heme synthesis: 7, 2
- Pyrimidine catabolism: 7, 7
- Fructose and mannose metabolism: 7, 7
- Glutamate metabolism: 6, 5
- Pentose and glucuronate interconversions: 5, 3
- Glutathione metabolism: 5, 3
- Drug metabolism: 5, 4
- Squalene and cholesterol synthesis: 5, 5
- Vitamin B6 metabolism: 4, 5
- Nucleotide salvage pathway: 4, 4
- Reactions with no subsystem: 4, 5
- Urea cycle: 4, 2
- Tetrahydrobiopterin metabolism: 3, 2
- Cholesterol metabolism: 3, 2
- Hyaluronan metabolism: 3, 0
- Inositol phosphate metabolism: 3, 1
- Propanoate metabolism: 3, 4
- Tyrosine metabolism: 3, 4
- Butanoate metabolism: 2, 5
- Fatty acid oxidation: 2, 3
- Citric acid cycle: 2, 0
- Nucleotide sugar metabolism: 2, 2
- Lipopolysaccharide biosynthesis: 2, 2
- tRNA Charging: 2, 1
- ROS detoxification: 2, 2
- Benzoate degradation: 1, 1
- Ascorbate and aldarate metabolism: 1, 1
- Beta-alanine metabolism: 1, 0
- Biotin metabolism: 1, 3
- Miscellaneous: 1, 1
- Biosynthesis of siderophore group nonribosomal peptides: 1, 1
- Glyoxylate and dicarboxylate metabolism: 1, 1
- Oxidative phosphorylation: 1, 1
- Lipoate metabolism: 1, 1
- Others: 1, 2
- Sulfur metabolism: 1, 2
- Methane metabolism: 1, 0
- Unassigned: 1, 3